Metabolic pathways - Sulfitobacter sp. D7 (part 8 of 8)
KEGG pathway suld01100
Organism: Sulfitobacter sp. D7 (Prokaryotes > Bacteria > Alphaproteobacteria > Sulfitobacter)
Projected from a reference pathway through KEGG orthologs, so not all of it need apply to this organism.

Further reactions:
* L-Asparagine <=> L-Aspartate. L-Asparagine + H2O <=> L-Aspartate + Ammonia (R00485, EC 3.5.1.1). Catalysed by L-asparaginase / beta-aspartyl-peptidase: B5M07_17285.
* ITP <=> IMP. ITP + H2O <=> IMP + Diphosphate (R00720, EC 3.6.1.66). Catalysed by XTP/dITP diphosphohydrolase: B5M07_00460; nucleoside triphosphate diphosphatase: B5M07_08730.
* ITP <=> IDP. ATP + IDP <=> ADP + ITP (R00722, EC 2.7.4.6). Catalysed by nucleoside-diphosphate kinase: B5M07_08835.
* Ethanol <=> Acetaldehyde. Ethanol + NAD+ <=> Acetaldehyde + NADH + H+ (R00754, EC 1.1.1.1). Catalysed by S-(hydroxymethyl)glutathione dehydrogenase / alcohol dehydrogenase: B5M07_05545, B5M07_06110.
* Sucrose 6'-phosphate <=> UDP-glucose. UDP-glucose + D-Fructose 6-phosphate <=> UDP + Sucrose 6'-phosphate (R00766, EC 2.4.1.14). Catalysed by sucrose-phosphate synthase: B5M07_05835.
* Mannitol <=> D-Fructose. Mannitol + NAD+ <=> D-Fructose + NADH + H+ (R00868, EC 1.1.1.67). Catalysed by mannitol 2-dehydrogenase: B5M07_03320.
* D-Ribose <=> D-Ribose 5-phosphate. ATP + D-Ribose <=> ADP + D-Ribose 5-phosphate (R01051, EC 2.7.1.15). Catalysed by ribokinase: B5M07_00430.
* ADP-ribose <=> D-Ribose 5-phosphate. ADP-ribose + H2O <=> AMP + D-Ribose 5-phosphate (R01054, EC 3.6.1.13, 3.6.1.-). Catalysed by ADP-ribose diphosphatase: B5M07_09070.
* O-Acetyl-L-homoserine <=> L-Homocysteine. O-Acetyl-L-homoserine + Hydrogen sulfide <=> L-Homocysteine + Acetate (R01287, EC 2.5.1.49). Catalysed by O-acetylhomoserine (thiol)-lyase: B5M07_06615.
* Acyl-[acyl-carrier protein] <=> trans-2,3-Dehydroacyl-[acyl-carrier protein]. Acyl-[acyl-carrier protein] + NADP+ <=> trans-2,3-Dehydroacyl-[acyl-carrier protein] + NADPH + H+ (R01404, EC 1.3.1.10). Catalysed by enoyl-[acyl-carrier protein] reductase I: B5M07_05585, B5M07_08300.
* 5-Methylcytosine <=> Thymine. 5-Methylcytosine + H2O <=> Thymine + Ammonia (R01411, EC 3.5.4.1). Catalysed by cytosine/creatinine deaminase: B5M07_04840.
* D-Xylose <=> D-Xylulose (R01432, EC 5.3.1.5). Catalysed by xylose isomerase: B5M07_17010.
* Cob(I)alamin <=> Cobamide coenzyme. ATP + Cob(I)alamin <=> Triphosphate + Cobamide coenzyme (R01492, EC 2.5.1.17). Catalysed by cob(I)alamin adenosyltransferase: B5M07_15040; cob(I)alamin adenosyltransferase: B5M07_01080.
* Deoxycytidine <=> dCMP. dCMP + H2O <=> Deoxycytidine + Orthophosphate (R01664, EC 3.1.3.5, 3.1.3.89). Catalysed by 5'/3'-nucleotidase: B5M07_10800; 5'-nucleotidase: B5M07_00650; 5'-nucleotidase / UDP-sugar diphosphatase: B5M07_13360.
* Pyridoxal <=> Pyridoxamine. Pyridoxamine + H2O + Oxygen <=> Pyridoxal + Ammonia + Hydrogen peroxide (R01710, EC 1.4.3.5). Catalysed by pyridoxamine 5'-phosphate oxidase: B5M07_08305.
* Pyridoxal <=> Pyridoxine. Pyridoxine + Oxygen <=> Pyridoxal + Hydrogen peroxide (R01711, EC 1.4.3.5). Catalysed by pyridoxamine 5'-phosphate oxidase: B5M07_08305.
* (R)-S-Lactoylglutathione <=> (R)-Lactate. (R)-S-Lactoylglutathione + H2O <=> Glutathione + (R)-Lactate (R01736, EC 3.1.2.6). Catalysed by hydroxyacylglutathione hydrolase: B5M07_13810.
* 2-Keto-D-gluconic acid <=> D-Gluconic acid. D-Gluconic acid + FAD <=> 2-Keto-D-gluconic acid + FADH2 (R01741, EC 1.1.99.3). Catalysed by gluconate 2-dehydrogenase alpha chain: B5M07_12770; gluconate 2-dehydrogenase gamma chain: B5M07_12775.
* O-Acetyl-L-homoserine <=> L-Homoserine. Acetyl-CoA + L-Homoserine <=> CoA + O-Acetyl-L-homoserine (R01776, EC 2.3.1.31). Catalysed by homoserine O-succinyltransferase/O-acetyltransferase: B5M07_10000.
* Quinate <=> 3-Dehydroquinate. Quinate + NAD+ <=> 3-Dehydroquinate + NADH + H+ (R01872, EC 1.1.1.24). Catalysed by quinate/shikimate dehydrogenase (NAD+): B5M07_19165.
* D-Glucosamine <=> D-Glucosamine 6-phosphate. ATP + D-Glucosamine <=> ADP + D-Glucosamine 6-phosphate (R01961, EC 2.7.1.8). Catalysed by glucosamine kinase: B5M07_15820.
* O-Acetyl-L-homoserine <=> L-Homocysteine. O-Acetyl-L-homoserine + Thiosulfate + Thioredoxin + H+ <=> L-Homocysteine + Sulfite + Thioredoxin disulfide + Acetate (R02026). Catalysed by cystathionine gamma-synthase: B5M07_07055; O-acetylhomoserine (thiol)-lyase: B5M07_06615.
* Imidazole-4-acetaldehyde <=> Imidazole-4-acetate. Imidazole-4-acetaldehyde + NAD+ + H2O <=> Imidazole-4-acetate + NADH + H+ (R04065, EC 1.2.1.3). Catalysed by aldehyde dehydrogenase (NAD+): B5M07_02205, B5M07_10300, B5M07_16640.
* Nicotinamide-beta-riboside <=> Nicotinamide. Nicotinamide-beta-riboside + Orthophosphate <=> Nicotinamide + alpha-D-Ribose 1-phosphate (R02294, EC 2.4.2.1). Catalysed by purine-nucleoside phosphorylase: B5M07_05035.
* Nicotinamide-beta-riboside <=> Nicotinamide D-ribonucleotide. Nicotinamide D-ribonucleotide + H2O <=> Nicotinamide-beta-riboside + Orthophosphate (R02323, EC 3.1.3.5). Catalysed by 5'/3'-nucleotidase: B5M07_10800; 5'-nucleotidase / UDP-sugar diphosphatase: B5M07_13360.
* Nicotinamide D-ribonucleotide <=> NAD+. NAD+ + H2O <=> AMP + Nicotinamide D-ribonucleotide (R00103, EC 3.6.1.22, 3.6.1.9). Catalysed by NAD+ diphosphatase: B5M07_15365; nucleoside triphosphate diphosphatase: B5M07_08730.
* Nicotinamide D-ribonucleotide <=> NAD+. ATP + Nicotinamide D-ribonucleotide <=> Diphosphate + NAD+ (R00137, EC 2.7.7.18). Catalysed by nicotinate-nucleotide adenylyltransferase: B5M07_03100.
* Nicotinamide D-ribonucleotide <=> Nicotinate D-ribonucleotide. Nicotinamide D-ribonucleotide + H2O <=> Nicotinate D-ribonucleotide + Ammonia (R02322, EC 3.5.1.42). Catalysed by nicotinamide-nucleotide amidase: B5M07_09910, B5M07_16885.
* Deoxycytidine <=> Deoxyuridine. Deoxycytidine + H2O <=> Deoxyuridine + Ammonia (R02485, EC 3.5.4.5). Catalysed by cytidine deaminase: B5M07_13485.
* Deoxyuridine <=> dUMP. ATP + Deoxyuridine <=> ADP + dUMP (R02099, EC 2.7.1.21). Catalysed by thymidine kinase: B5M07_13575.
* Deoxyuridine <=> dUMP. dUMP + H2O <=> Deoxyuridine + Orthophosphate (R02102, EC 3.1.3.5, 3.1.3.89). Catalysed by 5'/3'-nucleotidase: B5M07_10800; 5'-nucleotidase: B5M07_00650; 5'-nucleotidase / UDP-sugar diphosphatase: B5M07_13360.
* Deoxyuridine <=> Uracil. Deoxyuridine + Orthophosphate <=> Uracil + 2-Deoxy-D-ribose 1-phosphate (R02484, EC 2.4.2.4, 2.4.2.1). Catalysed by thymidine phosphorylase: B5M07_13480; purine-nucleoside phosphorylase: B5M07_05035.
* (R)-Lactaldehyde <=> Methylglyoxal. (R)-Lactaldehyde + NAD+ <=> Methylglyoxal + NADH + H+ (R02527, EC 1.1.1.79). Catalysed by glyoxylate/hydroxypyruvate reductase: B5M07_02905.
* (R)-S-Lactoylglutathione <=> Methylglyoxal. (R)-S-Lactoylglutathione <=> Glutathione + Methylglyoxal (R02530, EC 4.4.1.5). Catalysed by lactoylglutathione lyase: B5M07_12300, B5M07_14070.
* beta-D-Fructose 6-phosphate <=> alpha-D-Glucose 6-phosphate. alpha-D-Glucose 6-phosphate <=> beta-D-Fructose 6-phosphate (R02740, EC 5.3.1.9). Catalysed by glucose-6-phosphate isomerase: B5M07_09705.
* 2-Deoxy-D-ribose 1-phosphate <=> 2-Deoxy-D-ribose 5-phosphate (R02749, EC 5.4.2.7). Catalysed by phosphopentomutase: B5M07_13475.
* 2-Deoxy-D-ribose 5-phosphate <=> D-Glyceraldehyde 3-phosphate. 2-Deoxy-D-ribose 5-phosphate <=> D-Glyceraldehyde 3-phosphate + Acetaldehyde (R01066, EC 4.1.2.4). Catalysed by deoxyribose-phosphate aldolase: B5M07_02210.
* 2-Deoxy-D-ribose 5-phosphate <=> Deoxyribose. 2-Deoxy-D-ribose 5-phosphate + ADP <=> Deoxyribose + ATP (R02750, EC 2.7.1.15). Catalysed by ribokinase: B5M07_00430.
* 3-Oxoacyl-[acyl-carrier protein] <=> (3R)-3-Hydroxyacyl-[acyl-carrier protein]. (3R)-3-Hydroxyacyl-[acyl-carrier protein] + NADP+ <=> 3-Oxoacyl-[acyl-carrier protein] + NADPH + H+ (R02767, EC 1.1.1.100). Catalysed by 3-oxoacyl-[acyl-carrier protein] reductase: B5M07_07710, B5M07_10860.
* (3R)-3-Hydroxyacyl-[acyl-carrier protein] <=> trans-2,3-Dehydroacyl-[acyl-carrier protein]. (3R)-3-Hydroxyacyl-[acyl-carrier protein] <=> trans-2,3-Dehydroacyl-[acyl-carrier protein] + H2O (R10208, EC 4.2.1.59). Catalysed by 3-hydroxyacyl-[acyl-carrier protein] dehydratase / trans-2-decenoyl-[acyl-carrier protein] isomerase: B5M07_05605; 3-hydroxyacyl-[acyl-carrier-protein] dehydratase: B5M07_10125.
* UDP-N-acetylmuramoyl-L-alanine <=> UDP-N-acetylmuramoyl-L-alanyl-D-glutamate. ATP + UDP-N-acetylmuramoyl-L-alanine + D-Glutamate <=> ADP + Orthophosphate + UDP-N-acetylmuramoyl-L-alanyl-D-glutamate (R02783, EC 6.3.2.9). Catalysed by UDP-N-acetylmuramoylalanine--D-glutamate ligase: B5M07_11350.
* UDP-N-acetylmuramoyl-L-alanyl-gamma-D-glutamyl-L-lysine <=> UDPMurNAc(oyl-L-Ala-D-gamma-Glu-L-Lys-D-Ala-D-Ala). ATP + UDP-N-acetylmuramoyl-L-alanyl-gamma-D-glutamyl-L-lysine + D-Alanyl-D-alanine <=> ADP + Orthophosphate + UDPMurNAc(oyl-L-Ala-D-gamma-Glu-L-Lys-D-Ala-D-Ala) (R04573, EC 6.3.2.10). Catalysed by UDP-N-acetylmuramoyl-tripeptide--D-alanyl-D-alanine ligase: B5M07_11365.
* UDPMurNAc(oyl-L-Ala-D-gamma-Glu-L-Lys-D-Ala-D-Ala) <=> MurAc(oyl-L-Ala-D-gamma-Glu-L-Lys-D-Ala-D-Ala)-diphospho-undecaprenol. UDPMurNAc(oyl-L-Ala-D-gamma-Glu-L-Lys-D-Ala-D-Ala) + di-trans,poly-cis-Undecaprenyl phosphate <=> UMP + MurAc(oyl-L-Ala-D-gamma-Glu-L-Lys-D-Ala-D-Ala)-diphospho-undecaprenol (R05629, EC 2.7.8.13). Catalysed by phospho-N-acetylmuramoyl-pentapeptide-transferase: B5M07_11360.
* MurAc(oyl-L-Ala-D-gamma-Glu-L-Lys-D-Ala-D-Ala)-diphospho-undecaprenol <=> Undecaprenyl-diphospho-N-acetylmuramoyl-(N-acetylglucosamine)-L-alanyl-gamma-D-glutamyl-L-lysyl-D-alanyl-D-alanine. MurAc(oyl-L-Ala-D-gamma-Glu-L-Lys-D-Ala-D-Ala)-diphospho-undecaprenol + UDP-N-acetyl-alpha-D-glucosamine <=> Undecaprenyl-diphospho-N-acetylmuramoyl-(N-acetylglucosamine)-L-alanyl-gamma-D-glutamyl-L-lysyl-D-alanyl-D-alanine + UDP (R05662, EC 2.4.1.227). Catalysed by UDP-N-acetylglucosamine--N-acetylmuramyl-(pentapeptide) pyrophosphoryl-undecaprenol N-acetylglucosamine transferase: B5M07_11330.
* XTP <=> Xanthosine 5'-phosphate. XTP + H2O <=> Xanthosine 5'-phosphate + Diphosphate (R02720, EC 3.6.1.66). Catalysed by XTP/dITP diphosphohydrolase: B5M07_00460.
* Pantetheine <=> Pantetheine 4'-phosphate. ATP + Pantetheine <=> ADP + Pantetheine 4'-phosphate (R02971, EC 2.7.1.33). Catalysed by type III pantothenate kinase: B5M07_10900.
* UDP-N-acetylmuramoyl-L-alanine <=> UDP-N-acetylmuramate. ATP + UDP-N-acetylmuramate + L-Alanine <=> ADP + Orthophosphate + UDP-N-acetylmuramoyl-L-alanine (R03193, EC 6.3.2.8). Catalysed by UDP-N-acetylmuramate--alanine ligase: B5M07_11325.
* O-Acetyl-L-homoserine <=> L-Cystathionine. O-Acetyl-L-homoserine + L-Cysteine <=> L-Cystathionine + Acetate (R03217, EC 2.5.1.48). Catalysed by cystathionine gamma-synthase: B5M07_07055.
* 4-Trimethylammoniobutanal <=> 4-Trimethylammoniobutanoate. 4-Trimethylammoniobutanal + NAD+ + H2O <=> 4-Trimethylammoniobutanoate + NADH + H+ (R03283, EC 1.2.1.3). Catalysed by aldehyde dehydrogenase (NAD+): B5M07_02205, B5M07_10300, B5M07_16640.
* 2-Carboxy-2,5-dihydro-5-oxofuran-2-acetate <=> 3-Carboxy-cis,cis-muconate (R03307, EC 5.5.1.2). Catalysed by 3-carboxy-cis,cis-muconate cycloisomerase: B5M07_19215.
* 3-Carboxy-cis,cis-muconate <=> 3,4-Dihydroxybenzoate. 3,4-Dihydroxybenzoate + Oxygen <=> 3-Carboxy-cis,cis-muconate (R01631, EC 1.13.11.3). Catalysed by protocatechuate 3,4-dioxygenase, alpha subunit: B5M07_19200; protocatechuate 3,4-dioxygenase, beta subunit: B5M07_19195.
* 2-Carboxy-2,5-dihydro-5-oxofuran-2-acetate <=> 2-Oxo-2,3-dihydrofuran-5-acetate. 2-Carboxy-2,5-dihydro-5-oxofuran-2-acetate <=> 2-Oxo-2,3-dihydrofuran-5-acetate + CO2 (R03470, EC 4.1.1.44). Catalysed by 4-carboxymuconolactone decarboxylase: B5M07_10935, B5M07_19190.
* 2',3'-Cyclic AMP <=> 3'-AMP. 2',3'-Cyclic AMP + H2O <=> 3'-AMP (R03537, EC 3.1.4.16). Catalysed by 2',3'-cyclic-nucleotide 2'-phosphodiesterase / 3'-nucleotidase: B5M07_07665, B5M07_15370; 2',3'-cyclic-nucleotide 2'-phosphodiesterase: B5M07_12550.
* 3'-AMP <=> Adenosine. 3'-AMP + H2O <=> Adenosine + Orthophosphate (R01562, EC 3.1.3.6). Catalysed by 2',3'-cyclic-nucleotide 2'-phosphodiesterase / 3'-nucleotidase: B5M07_07665, B5M07_15370; 5'/3'-nucleotidase: B5M07_10800.
* 2',3'-Cyclic UMP <=> 3'-UMP. 2',3'-Cyclic UMP + H2O <=> 3'-UMP (R03538, EC 3.1.4.16). Catalysed by 2',3'-cyclic-nucleotide 2'-phosphodiesterase / 3'-nucleotidase: B5M07_07665, B5M07_15370; 2',3'-cyclic-nucleotide 2'-phosphodiesterase: B5M07_12550.
* 3'-UMP <=> Uridine. 3'-UMP + H2O <=> Uridine + Orthophosphate (R01877, EC 3.1.3.6). Catalysed by 2',3'-cyclic-nucleotide 2'-phosphodiesterase / 3'-nucleotidase: B5M07_07665, B5M07_15370; 5'/3'-nucleotidase: B5M07_10800.
* Carbamate <=> Carbamoyl phosphate. ATP + Carbamate <=> ADP + Carbamoyl phosphate (R01395, EC 6.3.5.5). Catalysed by carbamoyl-phosphate synthase large subunit: B5M07_13550; carbamoyl-phosphate synthase small subunit: B5M07_11445.
* D-Allose 6-phosphate <=> D-Allulose 6-phosphate (R09030, EC 5.3.1.6). Catalysed by ribose 5-phosphate isomerase B: B5M07_08000.
* L-Selenocysteine <=> L-Alanine + Hydrogen selenide. L-Selenocysteine + Reduced acceptor <=> Hydrogen selenide + L-Alanine + Acceptor (R03599, EC 4.4.1.16). Catalysed by cysteine desulfurase / selenocysteine lyase: B5M07_09555.
* Hydrogen selenide <=> Selenophosphoric acid. ATP + Hydrogen selenide + H2O <=> AMP + Selenophosphoric acid + Orthophosphate (R03595, EC 2.7.9.3). Catalysed by selenide, water dikinase: B5M07_15790.
* Aminoacetone <=> Methylglyoxal. Aminoacetone + H2O + Oxygen <=> Methylglyoxal + Ammonia + Hydrogen peroxide (R02529, EC 1.4.3.21). Catalysed by primary-amine oxidase: B5M07_12845.
* Phylloquinone <=> Phylloquinol. Phylloquinone + NADH + H+ <=> Phylloquinol + NAD+ (R03816, EC 1.6.5.2). Catalysed by NAD(P)H dehydrogenase (quinone): B5M07_07020, B5M07_18590.
* Glutaminyl-tRNA <=> L-Glutamyl-tRNA(Gln). Glutaminyl-tRNA + L-Glutamate + Orthophosphate + ADP <=> L-Glutamyl-tRNA(Gln) + L-Glutamine + ATP + H2O (R03905, EC 6.3.5.7). Catalysed by aspartyl-tRNA(Asn)/glutamyl-tRNA(Gln) amidotransferase subunit A: B5M07_02040, gatA (B5M07_12610), B5M07_12835; aspartyl-tRNA(Asn)/glutamyl-tRNA(Gln) amidotransferase subunit B: gatB (B5M07_11215); aspartyl-tRNA(Asn)/glutamyl-tRNA(Gln) amidotransferase subunit C: B5M07_12605.
* 2',3'-Cyclic CMP <=> 3'-CMP. 2',3'-Cyclic CMP + H2O <=> 3'-CMP (R03929, EC 3.1.4.16). Catalysed by 2',3'-cyclic-nucleotide 2'-phosphodiesterase / 3'-nucleotidase: B5M07_07665, B5M07_15370; 2',3'-cyclic-nucleotide 2'-phosphodiesterase: B5M07_12550.
* 3'-CMP <=> Cytidine. 3'-CMP + H2O <=> Cytidine + Orthophosphate (R02370, EC 3.1.3.6). Catalysed by 2',3'-cyclic-nucleotide 2'-phosphodiesterase / 3'-nucleotidase: B5M07_07665, B5M07_15370; 5'/3'-nucleotidase: B5M07_10800.
* 3-Hydroxyisovaleryl-CoA <=> 3-Methylcrotonyl-CoA. 3-Hydroxyisovaleryl-CoA <=> 3-Methylcrotonyl-CoA + H2O (R04137, EC 4.2.1.17). Catalysed by 3-hydroxyacyl-CoA dehydrogenase / enoyl-CoA hydratase / 3-hydroxybutyryl-CoA epimerase: B5M07_13440.
* (2S,3S)-3-Hydroxy-2-methylbutanoyl-CoA <=> 2-Methylacetoacetyl-CoA. (2S,3S)-3-Hydroxy-2-methylbutanoyl-CoA + NAD+ <=> 2-Methylacetoacetyl-CoA + NADH + H+ (R04203, EC 1.1.1.35). Catalysed by 3-hydroxyacyl-CoA dehydrogenase / enoyl-CoA hydratase / 3-hydroxybutyryl-CoA epimerase: B5M07_13440.
* (2S,3S)-3-Hydroxy-2-methylbutanoyl-CoA <=> 2-Methylbut-2-enoyl-CoA. (2S,3S)-3-Hydroxy-2-methylbutanoyl-CoA <=> 2-Methylbut-2-enoyl-CoA + H2O (R04204, EC 4.2.1.17). Catalysed by 3-hydroxyacyl-CoA dehydrogenase / enoyl-CoA hydratase / 3-hydroxybutyryl-CoA epimerase: B5M07_13440.
* 2-Methylbut-2-enoyl-CoA <=> (S)-2-Methylbutanoyl-CoA. (S)-2-Methylbutanoyl-CoA + Acceptor <=> 2-Methylbut-2-enoyl-CoA + Reduced acceptor (R03172, EC 1.3.8.7). Catalysed by acyl-CoA dehydrogenase: B5M07_06040, B5M07_09535.
* trans-3-Hydroxy-L-proline <=> 1-Pyrroline-2-carboxylate. trans-3-Hydroxy-L-proline <=> 1-Pyrroline-2-carboxylate + H2O (R04374, EC 4.2.1.77). Catalysed by trans-L-3-hydroxyproline dehydratase: B5M07_16975.
* 3-(3-Hydroxyphenyl)propanoic acid <=> 3-(2,3-Dihydroxyphenyl)propanoate. 3-(3-Hydroxyphenyl)propanoic acid + Oxygen + NADH + H+ <=> 3-(2,3-Dihydroxyphenyl)propanoate + H2O + NAD+ (R06786, EC 1.14.13.127). Catalysed by 3-(3-hydroxy-phenyl)propionate hydroxylase: B5M07_15260.
* Phenylpropanoate <=> cis-3-(Carboxy-ethyl)-3,5-cyclo-hexadiene-1,2-diol. Phenylpropanoate + Oxygen + NADH + H+ <=> cis-3-(Carboxy-ethyl)-3,5-cyclo-hexadiene-1,2-diol + NAD+ (R06782, EC 1.14.12.19). Catalysed by 3-phenylpropionate/trans-cinnamate dioxygenase ferredoxin reductase component: B5M07_01705.
* 5-Hydroxyindoleacetaldehyde <=> 5-Hydroxyindoleacetate. 5-Hydroxyindoleacetaldehyde + NAD+ + H2O <=> 5-Hydroxyindoleacetate + H+ + NADH (R04903, EC 1.2.1.3). Catalysed by aldehyde dehydrogenase (NAD+): B5M07_02205, B5M07_10300, B5M07_16640.
* 5-Hydroxykynurenamine <=> 5-Hydroxykynurenine. 5-Hydroxykynurenamine + CO2 <=> 5-Hydroxykynurenine (R04909, EC 4.1.1.28). Catalysed by aromatic-L-amino-acid/L-tryptophan decarboxylase: B5M07_07380.
* L-Selenocysteine <=> L-Selenocystathionine. O-Phosphorylhomoserine + L-Selenocysteine <=> L-Selenocystathionine + Orthophosphate (R04944, EC 2.5.1.48). Catalysed by cystathionine gamma-synthase: B5M07_07055.
* L-Selenocystathionine <=> Selenohomocysteine. L-Selenocystathionine + H2O <=> Selenohomocysteine + Ammonia + Pyruvate (R04941, EC 4.4.1.13). Catalysed by cysteine-S-conjugate beta-lyase: B5M07_15745.
* Selenohomocysteine <=> L-Selenomethionine. Selenohomocysteine + 5-Methyltetrahydropteroyltri-L-glutamate <=> L-Selenomethionine + Tetrahydropteroyltri-L-glutamate (R09365, EC 2.1.1.13). Catalysed by 5-methyltetrahydrofolate--homocysteine methyltransferase: B5M07_08905, B5M07_09465.
* L-Selenomethionine <=> Methaneselenol. L-Selenomethionine + H2O <=> Methaneselenol + Ammonia + 2-Oxobutanoate (R04770, EC 4.4.1.11). Catalysed by methionine-gamma-lyase: B5M07_17275.
* L-Selenomethionine <=> Selenomethionyl-tRNA(Met). ATP + L-Selenomethionine + tRNA(Met) <=> AMP + Diphosphate + Selenomethionyl-tRNA(Met) (R04773, EC 6.1.1.10). Catalysed by methionyl-tRNA synthetase: B5M07_06230.
* L-Selenocysteine <=> L-Selenocystathionine. O-Succinyl-L-homoserine + L-Selenocysteine <=> L-Selenocystathionine + Succinate (R04946, EC 2.5.1.48). Catalysed by cystathionine gamma-synthase: B5M07_07055.
* 2',3'-Cyclic GMP <=> Guanosine 3'-phosphate. 2',3'-Cyclic GMP + H2O <=> Guanosine 3'-phosphate (R05135, EC 3.1.4.16). Catalysed by 2',3'-cyclic-nucleotide 2'-phosphodiesterase / 3'-nucleotidase: B5M07_07665, B5M07_15370; 2',3'-cyclic-nucleotide 2'-phosphodiesterase: B5M07_12550.
* Guanosine 3'-phosphate <=> Guanosine. Guanosine 3'-phosphate + H2O <=> Guanosine + Orthophosphate (R02148, EC 3.1.3.6). Catalysed by 2',3'-cyclic-nucleotide 2'-phosphodiesterase / 3'-nucleotidase: B5M07_07665, B5M07_15370; 5'/3'-nucleotidase: B5M07_10800.
* trans-3-Chloroacrylic acid <=> trans-3-Chloroallyl aldehyde. trans-3-Chloroallyl aldehyde + H2O <=> trans-3-Chloroacrylic acid + 2 H+ (R05237, EC 1.2.1.3). Catalysed by aldehyde dehydrogenase (NAD+): B5M07_02205, B5M07_10300, B5M07_16640.
* trans-3-Chloroallyl aldehyde <=> trans-3-Chloro-2-propene-1-ol. trans-3-Chloro-2-propene-1-ol + NAD+ <=> trans-3-Chloroallyl aldehyde + NADH + H+ (R05233, EC 1.1.1.1). Catalysed by S-(hydroxymethyl)glutathione dehydrogenase / alcohol dehydrogenase: B5M07_05545, B5M07_06110.
* cis-3-Chloroacrylic acid <=> cis-3-Chloroallyl aldehyde. cis-3-Chloroallyl aldehyde + H2O <=> cis-3-Chloroacrylic acid + 2 H+ (R05238, EC 1.2.1.3). Catalysed by aldehyde dehydrogenase (NAD+): B5M07_02205, B5M07_10300, B5M07_16640.
* cis-3-Chloroallyl aldehyde <=> cis-3-Chloro-2-propene-1-ol. cis-3-Chloro-2-propene-1-ol + NAD+ <=> cis-3-Chloroallyl aldehyde + NADH + H+ (R05234, EC 1.1.1.1). Catalysed by S-(hydroxymethyl)glutathione dehydrogenase / alcohol dehydrogenase: B5M07_05545, B5M07_06110.
* Chloroacetic acid <=> Chloroacetaldehyde. Chloroacetaldehyde + NAD+ + H2O <=> Chloroacetic acid + NADH + H+ (R05286, EC 1.2.1.3). Catalysed by aldehyde dehydrogenase (NAD+): B5M07_02205, B5M07_10300, B5M07_16640.
* Chloroacetic acid <=> Glycolate. Chloroacetic acid + H2O <=> Glycolate + Hydrochloric acid (R05287, EC 3.8.1.2). Catalysed by 2-haloacid dehalogenase: B5M07_04490, B5M07_05570.
* Adipyl-CoA <=> 5-Carboxy-2-pentenoyl-CoA. Adipyl-CoA + FAD <=> 5-Carboxy-2-pentenoyl-CoA + FADH2 (R06943, EC 1.3.99.-). Catalysed by acyl-CoA dehydrogenase: B5M07_18430.
* 2-Chloromaleylacetate <=> 2-Maleylacetate. 2-Chloromaleylacetate + NADH <=> 2-Maleylacetate + NAD+ + Cl- (R05355, EC 1.3.1.32). Catalysed by maleylacetate reductase: B5M07_18655.
* 4-Chlorocatechol <=> 5-Chloro-2-hydroxymuconic semialdehyde. 4-Chlorocatechol + Oxygen <=> 5-Chloro-2-hydroxymuconic semialdehyde (R05406, EC 1.13.11.2). Catalysed by catechol 2,3-dioxygenase: B5M07_02805, B5M07_18605.
* Cobalt-precorrin 3 <=> Cobalt-precorrin 4. Cobalt-precorrin 3 + S-Adenosyl-L-methionine <=> Cobalt-precorrin 4 + S-Adenosyl-L-homocysteine (R05809, EC 2.1.1.131). Catalysed by precorrin-3B C17-methyltransferase / cobalt-factor III methyltransferase: B5M07_16140.
* L-Allothreonine <=> Glycine. L-Allothreonine <=> Glycine + Acetaldehyde (R06171, EC 4.1.2.48). Catalysed by threonine aldolase: B5M07_13755.
* 2-Fluorobenzoate <=> 2-Fluorocyclohexadiene-cis,cis-1,2-diol-1-carboxylate. 2-Fluorobenzoate + NADH + H+ + Oxygen <=> 2-Fluorocyclohexadiene-cis,cis-1,2-diol-1-carboxylate + NAD+ (R08100, EC 1.14.12.10). Catalysed by benzoate/toluate 1,2-dioxygenase subunit alpha: B5M07_19105; benzoate/toluate 1,2-dioxygenase subunit beta: B5M07_19100; benzoate/toluate 1,2-dioxygenase reductase component: B5M07_19095.
* 3-Fluorobenzoate <=> 5-Fluorocyclohexadiene-cis,cis-1,2-diol-1-carboxylate. 3-Fluorobenzoate + NADH + H+ + Oxygen <=> 5-Fluorocyclohexadiene-cis,cis-1,2-diol-1-carboxylate + NAD+ (R08109, EC 1.14.12.10). Catalysed by benzoate/toluate 1,2-dioxygenase subunit alpha: B5M07_19105; benzoate/toluate 1,2-dioxygenase subunit beta: B5M07_19100; benzoate/toluate 1,2-dioxygenase reductase component: B5M07_19095.
* 5-Fluorocyclohexadiene-cis,cis-1,2-diol-1-carboxylate <=> 4-Fluorocatechol. 5-Fluorocyclohexadiene-cis,cis-1,2-diol-1-carboxylate + NAD+ <=> 4-Fluorocatechol + NADH + CO2 + H+ (R08112, EC 1.3.1.25). Catalysed by dihydroxycyclohexadiene carboxylate dehydrogenase: benD.
* 4-Fluorocatechol <=> 3-Fluoro-cis,cis-muconate. 4-Fluorocatechol + Oxygen <=> 3-Fluoro-cis,cis-muconate (R08115, EC 1.13.11.1). Catalysed by catechol 1,2-dioxygenase: B5M07_19055.
* 3-Fluoro-cis,cis-muconate <=> 4-Fluoromuconolactone (R08116, EC 5.5.1.1). Catalysed by muconate cycloisomerase: B5M07_19110.
* 4-Fluorobenzoate <=> 4-Fluorocyclohexadiene-cis,cis-1,2-diol-1-carboxylate. 4-Fluorobenzoate + NADH + H+ + Oxygen <=> 4-Fluorocyclohexadiene-cis,cis-1,2-diol-1-carboxylate + NAD+ (R08110, EC 1.14.12.10). Catalysed by benzoate/toluate 1,2-dioxygenase subunit alpha: B5M07_19105; benzoate/toluate 1,2-dioxygenase subunit beta: B5M07_19100; benzoate/toluate 1,2-dioxygenase reductase component: B5M07_19095.
* 4-Fluorocyclohexadiene-cis,cis-1,2-diol-1-carboxylate <=> 4-Fluorocatechol. 4-Fluorocyclohexadiene-cis,cis-1,2-diol-1-carboxylate + NAD+ <=> 4-Fluorocatechol + NADH + CO2 + H+ (R08113, EC 1.3.1.25). Catalysed by dihydroxycyclohexadiene carboxylate dehydrogenase: benD.
* 2-Furoate <=> 2-Furoyl-CoA. ATP + 2-Furoate + CoA <=> AMP + Diphosphate + 2-Furoyl-CoA (R02986, EC 6.2.1.31). Catalysed by 2-furoate---CoA ligase: B5M07_03655.
* 2-Furoyl-CoA <=> S-(5-Hydroxy-2-furoyl)-CoA. 2-Furoyl-CoA + Acceptor + H2O <=> S-(5-Hydroxy-2-furoyl)-CoA + Reduced acceptor (R02987, EC 1.3.99.8). Catalysed by 2-furoyl-CoA dehydrogenase large subunit: B5M07_03670; 2-furoyl-CoA dehydrogenase FAD binding subunit: B5M07_03665; 2-furoyl-CoA dehydrogenase 2Fe-2S iron sulfur subunit: B5M07_03660.
* 2-Oxoglutaryl-CoA <=> 2-Oxoglutarate. 2-Oxoglutaryl-CoA + H2O <=> 2-Oxoglutarate + CoA (R10210). Catalysed by 2-oxoglutaroyl-CoA hydrolase: B5M07_03650.
* (S)-2-Aminobutanoate <=> 2-Oxobutanoate. (S)-2-Aminobutanoate + 2-Oxoglutarate <=> 2-Oxobutanoate + L-Glutamate (R10991, EC 2.6.1.42). Catalysed by branched-chain amino acid aminotransferase: B5M07_01405, B5M07_03525, B5M07_05125.
* (S)-2-Aminobutanoate <=> gamma-L-Glutamyl-L-2-aminobutyrate. ATP + L-Glutamate + (S)-2-Aminobutanoate <=> ADP + Orthophosphate + gamma-L-Glutamyl-L-2-aminobutyrate (R10993, EC 6.3.2.2). Catalysed by glutamate---cysteine ligase: B5M07_14040.
* gamma-L-Glutamyl-L-2-aminobutyrate <=> Ophthalmate. ATP + gamma-L-Glutamyl-L-2-aminobutyrate + Glycine <=> ADP + Orthophosphate + Ophthalmate (R10994, EC 6.3.2.3). Catalysed by glutathione synthase: B5M07_02850.
* H. pylori KDO2-lipid IVA <=> Stearoyl-KDO2-lipid IVA. Octadecanoyl-[acyl-carrier protein] + H. pylori KDO2-lipid IVA <=> Stearoyl-KDO2-lipid IVA + Acyl-carrier protein (R12193, EC 2.3.1.-). Catalysed by Kdo2-lipid IVA lauroyltransferase/acyltransferase: B5M07_07040.
* Acyl-[acyl-carrier protein] <=> Acyl phosphate. Acyl-[acyl-carrier protein] + Orthophosphate <=> Acyl phosphate + Acyl-carrier protein (R12240, EC 2.3.1.274). Catalysed by phosphate acyltransferase: B5M07_08625.
* D-Cysteate <=> Pyruvate. D-Cysteate + H2O <=> Pyruvate + HSO3- + Ammonia (R13759). Catalysed by L-cysteate sulfo-lyase: B5M07_10370.
* Acyl-[acyl-carrier protein] + Malonyl-[acyl-carrier protein] <=> 3-Oxoacyl-[acyl-carrier protein] + CO2 + Acyl-carrier protein (R02768, EC 2.3.1.179, 2.3.1.41). Catalysed by 3-oxoacyl-[acyl-carrier-protein] synthase I: B5M07_05590; 3-oxoacyl-[acyl-carrier-protein] synthase II: B5M07_07725.

Other genes on the map:
* B5M07_09385: cytochrome-c oxidase, cbb3-type subunit I [K00404; EC 7.1.1.9]
* B5M07_09380: cytochrome-c oxidase, cbb3-type subunit II [K00405]
* B5M07_09370: cytochrome-c oxidase, cbb3-type subunit III [K00406]
* B5M07_09375: cbb3-type cytochrome C oxidase subunit 3 [K00407]
* B5M07_01125: ubiquinol-cytochrome c reductase iron-sulfur subunit [K00411; EC 7.1.1.8]
* B5M07_01130: cytochrome b [K00412]
* B5M07_01135: hypothetical protein [K00413]
* B5M07_15140: F0F1 ATP synthase subunit A [K02108]
* B5M07_15125: ATP F0F1 synthase subunit B [K02109]
* B5M07_15130: ATP F0F1 synthase subunit B' [K02109]
* B5M07_15135: F0F1 ATP synthase subunit C [K02110]
* B5M07_13795: F0F1 ATP synthase subunit alpha [K02111; EC 7.1.2.2, 7.2.2.1]
* B5M07_13785: F0F1 ATP synthase subunit beta [K02112; EC 7.1.2.2, 7.2.2.1]
* B5M07_13800: F0F1 ATP synthase subunit delta [K02113]
* B5M07_13780: ATP synthase F1 subunit epsilon [K02114]
* B5M07_13790: F0F1 ATP synthase subunit gamma [K02115]
* B5M07_13020: cytochrome c oxidase assembly protein [K02258]
* B5M07_06650: cytochrome c oxidase subunit I [K02274; EC 7.1.1.9]
* B5M07_12795: cytochrome B [K02275; EC 7.1.1.9]
* B5M07_13035: cytochrome c oxidase subunit II [K02275; EC 7.1.1.9]
* B5M07_13015: cytochrome c oxidase subunit 3 [K02276; EC 7.1.1.9]
* B5M07_11375: cell division protein FtsI [K03587; EC 3.4.16.4]
* B5M07_01285: monofunctional biosynthetic peptidoglycan transglycosylase [K03814; EC 2.4.99.28]
* B5M07_10610: penicillin-binding protein [K05366; EC 2.4.99.28, 3.4.16.4]
* B5M07_02915: penicillin-binding protein 2 [K05515; EC 3.4.16.4]
* B5M07_07155: D-alanyl-D-alanine carboxypeptidase [K07258; EC 3.4.16.4]
* B5M07_15315: D-alanyl-D-alanine carboxypeptidase [K07258; EC 3.4.16.4]
* B5M07_03110: D-alanyl-D-alanine carboxypeptidase/D-alanyl-D-alanine-endopeptidase [K07259; EC 3.4.16.4, 3.4.21.-]
* B5M07_00770: cytochrome C [K08738]
* B5M07_15350: cytochrome c family protein [K08738]
* B5M07_12800: cytochrome c oxidase subunit I [K15408; EC 7.1.1.9]

Modules complete in this genome:
* Valine/isoleucine biosynthesis, pyruvate => valine / 2-oxobutanoate => isoleucine (M00019)
* Serine biosynthesis, glycerate-3P => serine (M00020)
* Cysteine biosynthesis, serine => cysteine (M00021)
* Shikimate pathway, phosphoenolpyruvate + erythrose-4P => chorismate (M00022)
* Tryptophan biosynthesis, chorismate => tryptophan (M00023)
* Tetrahydrofolate biosynthesis, GTP => THF (M00126)
* C10-C20 isoprenoid biosynthesis, bacteria (M00364)
* Ornithine biosynthesis, glutamate => ornithine (M00028)
* Pyrimidine degradation, uracil => beta-alanine, thymine => 3-aminoisobutanoate (M00046)
* De novo purine biosynthesis, PRPP + glutamine => IMP (M00048)
* Adenine ribonucleotide biosynthesis, IMP => ADP,ATP (M00049)
* Guanine ribonucleotide biosynthesis, IMP => GDP,GTP (M00050)
* Pyrimidine ribonucleotide biosynthesis, UMP => UDP/UTP,CDP/CTP (M00052)
* Cytochrome c oxidase, cbb3-type (M00156)
* Polyamine biosynthesis, arginine => ornithine => putrescine (M00134)
* Ectoine biosynthesis, aspartate => ectoine (M00033)
* beta-Oxidation, acyl-CoA synthesis (M00086)
* C1-unit interconversion, prokaryotes (M00140)
* Histidine degradation, histidine => N-formiminoglutamate => glutamate (M00045)
* NADH:quinone oxidoreductase, prokaryotes (M00144)
* Succinate dehydrogenase, prokaryotes (M00149)
* Citrate cycle, first carbon oxidation, oxaloacetate => 2-oxoglutarate (M00010)
* Citrate cycle, second carbon oxidation, 2-oxoglutarate => oxaloacetate (M00011)
* Glycolysis, core module involving three-carbon compounds (M00002)
* Gluconeogenesis, oxaloacetate => fructose-6P (M00003)
* Pentose phosphate pathway (Pentose phosphate cycle) (M00004)
* PRPP biosynthesis, ribose-5P => PRPP (M00005)
* Pentose phosphate pathway, oxidative phase, glucose-6P => ribulose-5P (M00006)
* NAD biosynthesis, aspartate => quinolinate => NAD (M00115)
* Glutathione biosynthesis, glutamate => glutathione (M00118)
* Pentose phosphate pathway, non-oxidative phase, fructose-6P => ribose-5P (M00007)
* Entner-Doudoroff pathway, glucose-6P => glyceraldehyde-3P + pyruvate (M00008)
* Citrate cycle (TCA cycle, Krebs cycle) (M00009)
* Proline biosynthesis, glutamate => proline (M00015)
* Lysine biosynthesis, succinyl-DAP pathway, aspartate => lysine (M00016)
* Methionine biosynthesis, aspartate => homoserine => methionine (M00017)
* Coenzyme A biosynthesis, pantothenate => CoA (M00120)
* Ethylmalonyl pathway (M00373)
* C5 isoprenoid biosynthesis, non-mevalonate pathway (M00096)
* Propanoyl-CoA metabolism, propanoyl-CoA => succinyl-CoA (M00741)
* Cytochrome bc1 complex respiratory unit (M00151)
* Cytochrome c oxidase, prokaryotes (M00155)
* UDP-Glc biosynthesis, Glc => UDP-Glc (M00549)
* Betaine biosynthesis, choline => betaine (M00555)
* Glycine cleavage system (M00621)
* Assimilatory nitrate reduction, nitrate => ammonia (M00531)
* Benzoate degradation, benzoate => catechol / methylbenzoate => methylcatechol (M00551)
* Sulfur oxidation, SOX system, thiosulfate => sulfate (M00595)
* Isoleucine biosynthesis, threonine => 2-oxobutanoate => isoleucine (M00570)
* F-type ATPase, prokaryotes and chloroplasts (M00157)
* Leucine biosynthesis, 2-oxoisovalerate => 2-oxoisocaproate (M00432)
* Fatty acid biosynthesis, initiation (M00082)
* Fatty acid biosynthesis, elongation (M00083)
* Pyruvate oxidation, pyruvate => acetyl-CoA (M00307)
* beta-Oxidation (M00087)
* Phosphatidylcholine (PC) biosynthesis, PE => PC (M00091)
* Phosphatidylethanolamine (PE) biosynthesis, PA => PS => PE (M00093)
* CAM (Crassulacean acid metabolism), light (M00169)
* Arginine biosynthesis, ornithine => arginine (M00844)
* dTDP-L-Rha biosynthesis, Glc-1P => dTDP-L-Rha (M00793)
* Lipoic acid biosynthesis, plants and bacteria, octanoyl-ACP => dihydrolipoyl-E2/H (M00881)
* Molybdenum cofactor biosynthesis, GTP => molybdenum cofactor (M00880)
* Proline degradation, proline => glutamate (M00970)
* Guanine ribonucleotide degradation, GMP => Urate (M00959)
* Cobalamin biosynthesis, aerobic, uroporphyrinogen III => precorrin 2 => cobyrinate a,c-diamide (M00925)
* UDP-GlcNAc biosynthesis, prokaryotes, Fru-6P => UDP-GlcNAc (M00909)
* Adenine ribonucleotide degradation, AMP => Urate (M00958)
* Ectoine degradation, ectoine => aspartate (M00919)
* UDP-MurNAc biosynthesis, Fru-6P => UDP-MurNAc (M00995)
* GDP-L-Fuc biosynthesis, GDP-Man => GDP-L-Fuc (M01016)
* PreQ1 biosynthesis, GTP => 7-Aminomethyl-7-deazaguanine (M00988)
* UDP-GlcA/GalA biosynthesis, UDP-Glc => UDP-GlcA => UDP-GalA (M00999)
* UDP-Galf biosynthesis, UDP-Glc => UDP-Galf (M01004)
* GDP-Man biosynthesis, Fru-6P => GDP-Man (M01000)
